One subsystem of RAW264_7 (rutaolta/scientific_python), a genome-scale metabolic model of Mus musculus: 26 reactions and 26 genes.

1. Isoleucine transaminase, EC 2.6.1.42
   2-Oxoglutarate + L-Isoleucine <-> (S)-3-Methyl-2-oxopentanoate + L-Glutamate  (cytoplasm)
   Genes: Bcat1

2. Leucine transaminase, EC 2.6.1.42, 2.6.1.6, 2.6.1.67
   2-Oxoglutarate + L-Leucine <-> 4-Methyl-2-oxopentanoate + L-Glutamate  (cytoplasm)
   Genes: Bcat1

3. Valine transaminase, EC 2.6.1.42, 2.6.1.6
   2-Oxoglutarate + L-Valine <-> 3-Methyl-2-oxobutanoate + L-Glutamate  (cytoplasm)
   Genes: Bcat1

4. Isoleucine transaminase  mitochondrial, EC 2.6.1.42
   2-Oxoglutarate + L-Isoleucine <-> (S)-3-Methyl-2-oxopentanoate + L-Glutamate  (mitochondrion)
   Genes: Bcat2

5. 2-oxoisovalerate dehydrogenase (acylating; 3-methyl-2-oxopentanoate), mitochondrial, EC 1.2.1, 1.2.1.25
   (S)-3-Methyl-2-oxopentanoate + CoA + NAD+ -> 2-Methylbutanoyl-CoA + CO2 + NADH  (mitochondrion)
   Genes: (Dbt) and (Bckdhb and Bckdha) and (Dld) or (Dbt) and (Dld) and (Bckdhb and Bckdha)

6. 2-methylacyl-coa dehydrogenase, trans-2-Methylbut-2-enoyl-CoA forming, EC 1.3.99.3
   2-Methylbutanoyl-CoA + FAD -> trans-2-Methylbut-2-enoyl-CoA + FADH2  (mitochondrion)
   Genes: (Acadsb) or (Acadm)

7. Enoyl-coa hydratase, 3-Hydroxy-2-methylbutyryl-CoA forming, EC 4.2.1.17
   trans-2-Methylbut-2-enoyl-CoA + H2O <-> (S)-3-Hydroxy-2-methylbutyryl-CoA  (mitochondrion)
   Genes: (Echs1) or (Hadha) and (Hadhb-ps)

8. (2S,3S)-3-hydroxy-2-methylbutanoyl-CoA:NAD+ oxidoreductase, EC 1.1.1.178, 1.1.1.35
   (S)-3-Hydroxy-2-methylbutyryl-CoA + NAD+ <-> 2-Methyl-3-acetoacetyl-CoA + H+ + NADH  (mitochondrion)
   Genes: Hsd17b10

9. Acetyl-CoA C-acyltransferase, EC 2.3.1.16, 2.3.1.9
   2-Methyl-3-acetoacetyl-CoA + CoA <-> Acetyl-CoA + Propanoyl-CoA  (mitochondrion)
   Genes: Acat1

10. Propionyl-CoA carboxylase, mitochondrial, EC 6.4.1.3
   ATP + Bicarbonate + Propanoyl-CoA -> ADP + H+ + (S)-Methylmalonyl-CoA + Phosphate  (mitochondrion)
   Genes: Pccb and Pcca

11. Methylmalonyl-CoA epimerase/racemase, EC 5.1.99.1
   (R)-Methylmalonyl-CoA <-> (S)-Methylmalonyl-CoA  (mitochondrion)
   Genes: Mcee

12. Leucine transaminase  mitochondrial, EC 2.6.1.42, 2.6.1.6, 2.6.1.67
   2-Oxoglutarate + L-Leucine <-> 4-Methyl-2-oxopentanoate + L-Glutamate  (mitochondrion)
   Genes: Bcat2

13. 2-oxoisovalerate dehydrogenase (acylating; 4-methyl-2-oxopentaoate), mitochondrial, EC 1.2.1, 1.2.1.25
   4-Methyl-2-oxopentanoate + CoA + NAD+ -> CO2 + Isovaleryl-CoA + NADH  (mitochondrion)
   Genes: (Dbt) and (Bckdhb and Bckdha) and (Dld) or (Dbt) and (Dld) and (Bckdhb and Bckdha)

14. Isovaleryl-coa dehydrogenase, EC 1.3.8.4, 1.3.8.7, 1.3.99.10
   FAD + Isovaleryl-CoA -> 3-Methylbut-2-enoyl-CoA + FADH2  (mitochondrion)
   Genes: Ivd

15. Methylcrotonoyl-CoA carboxylase, mitochondrial, EC 6.4.1.4
   3-Methylbut-2-enoyl-CoA + ATP + Bicarbonate <-> 3-Methylglutaconyl-CoA + ADP + H+ + Phosphate  (mitochondrion)
   Genes: Mccc1 and Mccc2

16. Methylglutaconyl-coa hydratase, EC 4.2.1.18
   3-Methylglutaconyl-CoA + H2O <-> Hydroxymethylglutaryl-CoA  (mitochondrion)
   Genes: Auh

17. VALTAm
   2-Oxoglutarate + L-Valine <-> 3-Methyl-2-oxobutanoate + L-Glutamate  (mitochondrion)
   Genes: Bcat2

18. 2-oxoisovalerate dehydrogenase (acylating; 3-methyl-2-oxobutanoate), mitochondrial, EC 1.2.1.25
   3-Methyl-2-oxobutanoate + CoA + NAD+ -> CO2 + Isobutyryl-CoA + NADH  (mitochondrion)
   Genes: (Dbt) and (Bckdhb and Bckdha) and (Dld) or (Dbt) and (Dld) and (Bckdhb and Bckdha)

19. 2-methylacyl-coa dehydrogenase, 2-Methylprop-2-enoyl-CoA forming, EC 1.3.8, 1.3.99.3
   FAD + Isobutyryl-CoA -> 2-Methylprop-2-enoyl-CoA + FADH2  (mitochondrion)
   Genes: (Acadm) or (Acad8)

20. Enoyl-coa hydratase, 3-Hydroxyisobutyryl-CoA forming, EC 4.2.1.17
   2-Methylprop-2-enoyl-CoA + H2O <-> (S)-3-Hydroxyisobutyryl-CoA  (mitochondrion)
   Genes: (Echs1) or (Hadha) and (Hadhb-ps)

21. 3-hydroxyisobutyryl-CoA hydrolase, mitochondrial, EC 3.1.2.4
   (S)-3-Hydroxyisobutyryl-CoA + H2O -> 3-Hydroxy-2-methylpropanoate + CoA + H+  (mitochondrion)

22. 3-hydroxyisobutyrate dehydrogenase, mitochondrial, EC 1.1.1.31
   3-Hydroxy-2-methylpropanoate + NAD+ <-> 2-Methyl-3-oxopropanoate + H+ + NADH  (mitochondrion)
   Genes: Hibadh

23. Methylmalonate-semialdehyde dehydrogenase, EC 1.2.1.27
   2-Methyl-3-oxopropanoate + CoA + NAD+ -> CO2 + NADH + Propanoyl-CoA  (mitochondrion)
   Genes: Aldh6a1

24. Malonate-semialdehyde dehydrogenase (acetylating), mitochondrial, EC 1.2.1.18
   2-Methyl-3-oxopropanoate + CoA + NAD+ -> H+ + (R)-Methylmalonyl-CoA + NADH  (mitochondrion)

25. Methylmalonyl-CoA mutase, EC 5.4.99.2
   (R)-Methylmalonyl-CoA <-> Succinyl-CoA  (mitochondrion)
   Genes: Mmut

26. 3-oxoacid CoA-transferase, EC 2.8.3.5
   Acetoacetate + Succinyl-CoA <-> Acetoacetyl-CoA + Succinate  (mitochondrion)
   Genes: (Oxct1) or (Oxct2b)

Subsystem: Leucine